A KEGG organism pathway
Organism: Blochmannia endosymbiont of Camponotus (Colobopsis) obliquus 757 (Prokaryotes > Bacteria > Enterobacteria > Blochmanniella)
Derived from the reference map by orthology, which does not show that the pathway is active here.

Reactions:
Agmatine => Putrescine. Agmatine + H2O <=> Putrescine + Urea (R01157, EC 3.5.3.11). Catalysed by agmatinase: speB (BOBLI757_253).
L-erythro-4-Hydroxyglutamate => (4R)-4-Hydroxy-2-oxoglutarate. L-erythro-4-Hydroxyglutamate + 2-Oxoglutarate <=> (4R)-4-Hydroxy-2-oxoglutarate + L-Glutamate (R05052, EC 2.6.1.1). Catalysed by aspartate aminotransferase: aspC (BOBLI757_424).

This pathway is Arginine and proline metabolism - Blochmannia endosymbiont of Camponotus (Colobopsis) obliquus 757.
KEGG pathway ben00330
Class: Metabolism > Amino acid metabolism
